1382921.3 (emmamglass/PATHGENN): Glyoxylate and dicarboxylate metabolism
Organism: Helicobacter pylori oki112
6 reactions and 12 genes.
The model file names no subsystems; reactions are grouped by the subsystem or pathway that their identifiers have in BiGG, VMH, KEGG or MetaCyc, so a group may be only a fragment of its pathway.
The model names genes by KEGG entries, such as hpyo:HPOK113_0680. These are probably homologs, not this organism's own genes.

- Glycolate + O2 -> H2O2 + Glyoxalate in the cytosol. (S)-2-Hydroxy-Acid Oxidase (EC 1.1.3.15), encoded by hpyo:HPOK113_0680 or hpyb:HPOKI102_03680 or dao:Desac_0637 or ftq:RO31_1351 or ddl:Desdi_1809 or hpyb:HPOKI102_04485.
- 4-Hydroxy-2-oxoglutarate <-> Pyruvate + Glyoxalate in the cytosol. 2-Keto-4-Hydroxyglutaric Aldolase (EC 4.1.3.16, 4.1.3.42), encoded by hpyb:HPOKI102_05770.
- NAD + Glycolate <-> NADH + Glyoxalate + H+ in the cytosol. Glycolate dehydrogenase (NAD) (EC 1.1.1.26, 1.1.1.29, 1.1.99.14), encoded by hpyc:HPOKI112_00760.
- 2 H2O2 -> 2 H2O + O2 in the cytosol. CAT (EC 1.11.1.21, 1.11.1.6), encoded by hpyc:HPOKI112_02615 or hpyc:HPOKI112_02655.
- H2O + 10-Formyltetrahydrofolate <-> Formate + H+ + Tetrahydrofolate in the cytosol. Formyltetrahydrofolate Hydrolase (EC 3.5.1.10), encoded by hpyo:HPOK113_1347.
- NAD + Formate -> NADH + CO2 in the cytosol. Nad+ Oxidoreductase (EC 1.17.1.9, 1.2.1.2), encoded by ade:Adeh_3756.

Genes: hpyo:HPOK113_0680, hpyb:HPOKI102_03680, dao:Desac_0637, ftq:RO31_1351, ddl:Desdi_1809, hpyb:HPOKI102_04485, hpyc:HPOKI112_02615, hpyc:HPOKI112_02655, ade:Adeh_3756, hpyb:HPOKI102_05770, hpyc:HPOKI112_00760, hpyo:HPOK113_1347